AGORA2 Bacillus cereus HuB2 9: Tyrosine metabolism
Organism: Bacillus cereus HuB2 9
9 reactions and 38 genes.

1. 3, 4-Dihydroxyphenylethyleneglycol:NAD+ Oxidoreductase (34DHOXPEGOX), EC 1.1.1.1
   3,4-Dihydroxymandelaldehyde + proton + Nicotinamide adenine dinucleotide - reduced <-> 3,4-Dihydroxyphenylethyleneglycol + Nicotinamide adenine dinucleotide  (cytosol)
   Genes: IGI_RS16075 or WP_001215030.1 or IGI_RS14180 or WP_000643940.1 or WP_000645240.1 or IGI_RS05805 or WP_001158487.1
   Rhea 31150; KEGG R04880; MetaNetX MNXR94833

2. 3-Maleylpyruvate cis-trans-isomerase (MPTI)
   Maleylpyruvate <-> 3-Fumarylpyruvate  (cytosol)
   Genes: WP_000727478.1 or WP_000710079.1 or WP_001214219.1

3. prephenate dehydrogenase (PPND), EC 1.3.1.12
   Nicotinamide adenine dinucleotide + Prephenate -> 3-(4-hydroxyphenyl)pyruvate + Carbon dioxide + Nicotinamide adenine dinucleotide - reduced  (cytosol)
   Genes: 1053209.3.2565_15.peg
   MetaNetX MNXR4402

4. 4-Hydroxyphenylpyruvate:Oxygen Oxidoreductase (34HPPOR), EC 1.13.11.27
   3-(4-hydroxyphenyl)pyruvate + O2 -> Carbon dioxide + homogentisate  (cytosol)
   Genes: (IGI_RS25725 or WP_000810910.1) or (WP_000810910.1 or IGI_RS25725)
   Rhea 16192; KEGG R02521; MetaNetX MNXR94843

5. Homogentisate:Oxygen 1, 2-Oxidoreductase (Decyclizing) (HGNTOR), EC 1.13.11.5
   homogentisate + O2 -> 4-maleylacetoacetate + proton  (cytosol)
   Genes: IGI_RS25715 or WP_000499906.1
   Rhea 15452; KEGG R02519; MetaNetX MNXR100628

6. 4-Hydroxyphenylpyruvate:oxygen oxidoreductase (decarboxylating) (34HPPORdc)
   2 3-(4-hydroxyphenyl)pyruvate + O2 -> 2 4-hydroxyphenylacetate + 2 Carbon dioxide  (cytosol)
   Genes: WP_000467253.1

7. Tyrosine Transaminase (TYRTA), EC 2.6.1.1, 2.6.1.5, 2.6.1.57, 2.6.1.9
   2-Oxoglutarate + L-tyrosine <-> 3-(4-hydroxyphenyl)pyruvate + L-glutamate  (cytosol)
   Genes: 1053209.3.1775_21.peg or 1053209.3.2454_21.peg or 1053209.3.2564_17_20.peg or 1053209.3.2564_17_20.peg or 1053209.3.2778_21.peg or 1053209.3.2842_21.peg or 1053209.3.2933_21.peg or 1053209.3.2958_21.peg or 1053209.3.3561_21.peg or 1053209.3.3955_16_21.peg or 1053209.3.3955_16_21.peg or 1053209.3.3982_17_20.peg or 1053209.3.3982_17_20.peg or 1053209.3.628_21.peg or 1053209.3.633_21.peg
   KEGG R00734; MetaNetX MNXR105000

8. PrephenateNADP+ oxidoreductase(decarboxylating) (PPND2), EC 1.3.1.13
   Nicotinamide adenine dinucleotide phosphate + Prephenate -> 3-(4-hydroxyphenyl)pyruvate + Carbon dioxide + Nicotinamide adenine dinucleotide phosphate - reduced  (cytosol)
   Genes: WP_000335164.1 or IGI_RS12750
   MetaNetX MNXR4403

9. ATP:[protein]-L-tyrosine O-phosphotransferase (receptor-type) (PTPT)
   ATP + proton + Protein tyrosine <-> Protein Tyrosine Phosphate + ADP  (cytosol)
   Genes: WP_000644081.1 or WP_000270716.1 or WP_000890217.1 or WP_000438987.1 or WP_000532280.1 or WP_000488134.1 or WP_000460016.1 or WP_000648907.1